One subsystem of 2775506928_genes (wtscott31/megasphaera-mjr8396c-gem), a genome-scale metabolic model of an organism or community that the file does not name: 38 reactions and 3 genes.

reaction | equation | compartment | EC | gene rule | PMID
Succinyl-CoA:acetyl-CoA C-acyltransferase | CoA + 3-Oxoadipyl-CoA -> Acetyl-CoA + Succinyl-CoA | cytosol | 2.3.1.16, 2.3.1.9 | 2776382512 or 2776382513 | -
acetyl-CoA:propanoyl-CoA 2-C-acetyltransferase | Acetyl-CoA + Propionyl-CoA <-> CoA + 2-Methylacetoacetyl-CoA | cytosol | 2.3.1.16, 2.3.1.9 | 2776382512 or 2776382513 | -
butanoyl-CoA:acetyl-CoA C-butanoyltransferase | Acetyl-CoA + Butyryl-CoA <-> CoA + 3-Oxohexanoyl-CoA | cytosol | 2.3.1.16, 2.3.1.9 | 2776382512 or 2776382513 | -
(S)-Hydroxyhexanoyl-CoA:NAD+ oxidoreductase | NAD + (S)-Hydroxyhexanoyl-CoA <-> H+ + NADH + 3-Oxohexanoyl-CoA | cytosol | 1.1.1.35 | 2776381615 | -
Octanoyl-CoA:acetyl-CoA C-acyltransferase | Acetyl-CoA + Octanoyl-CoA <-> CoA + 3-Oxodecanoyl-CoA | cytosol | 2.3.1.16, 2.3.1.9 | 2776382512 or 2776382513 | -
(S)-Hydroxydecanoyl-CoA:NAD+ oxidoreductase | NAD + (S)-Hydroxydecanoyl-CoA <-> H+ + NADH + 3-Oxodecanoyl-CoA | cytosol | 1.1.1.35 | 2776381615 | -
myristoyl-CoA:acetylCoA C-myristoyltransferase | Acetyl-CoA + Myristoyl-CoA <-> CoA + 3-Oxopalmitoyl-CoA | cytosol | 2.3.1.16, 2.3.1.9 | 2776382512 or 2776382513 | -
(S)-3-Hydroxyhexadecanoyl-CoA:NAD+ oxidoreductase | NAD + (S)-3-Hydroxyhexadecanoyl-CoA <-> H+ + NADH + 3-Oxopalmitoyl-CoA | cytosol | 1.1.1.35 | 2776381615 | -
Decanoyl-CoA:acetyl-CoA C-acyltransferase | Acetyl-CoA + Decanoyl-CoA <-> CoA + 3-Oxododecanoyl-CoA | cytosol | 2.3.1.16, 2.3.1.9 | 2776382512 or 2776382513 | -
(S)-3-Hydroxydodecanoyl-CoA:NAD+ oxidoreductase | NAD + (S)-3-Hydroxydodecanoyl-CoA <-> H+ + NADH + 3-Oxododecanoyl-CoA | cytosol | 1.1.1.35 | 2776381615 | -
Hexanoyl-CoA:acetyl-CoA C-acyltransferase | Acetyl-CoA + Hexanoyl-CoA <-> CoA + 3-Oxooctanoyl-CoA | cytosol | 2.3.1.16, 2.3.1.9 | 2776382512 or 2776382513 | -
(S)-Hydroxyoctanoyl-CoA:NAD+ oxidoreductase | NAD + (S)-Hydroxyoctanoyl-CoA <-> H+ + NADH + 3-Oxooctanoyl-CoA | cytosol | 1.1.1.35 | 2776381615 | -
rxn03796 | CoA + Benzoyl acetyl-CoA <-> H+ + Acetyl-CoA + Benzoyl-CoA | cytosol | 2.3.1.16, 2.3.1.9 | 2776382512 or 2776382513 | -
Acyl-CoA:acetyl-CoA C-acyltransferase | Acetyl-CoA + Acyl-CoA <-> CoA + 3-Oxoacyl-CoA | cytosol | 2.3.1.16, 2.3.1.9 | 2776382512 or 2776382513 | -
(3S)-3-Hydroxyacyl-CoA:NAD+ oxidoreductase | NAD + (S)-3-Hydroxyacyl-CoA <-> H+ + NADH + 3-Oxoacyl-CoA | cytosol | 1.1.1.35 | 2776381615 | -
Lauroyl-CoA:acetyl-CoA C-acyltransferase | Acetyl-CoA + Lauroyl-CoA <-> CoA + 3-Oxotetradecanoyl-CoA | cytosol | 2.3.1.16, 2.3.1.9 | 2776382512 or 2776382513 | -
(S)-3-Hydroxytetradecanoyl-CoA:NAD+ oxidoreductase | H+ + NADH + 3-Oxotetradecanoyl-CoA -> NAD + (S)-3-Hydroxytetradecanoyl-CoA | cytosol | 1.1.1.35 | 2776381615 | -
rxn07681 | Acetyl-CoA + OPC6-CoA <-> CoA + 3-Oxo-OPC8-CoA | cytosol | 2.3.1.16, 2.3.1.9 | 2776382512 or 2776382513 | -
rxn07680 | NAD + 3-Hydroxy-OPC8-CoA <-> H+ + NADH + 3-Oxo-OPC8-CoA | cytosol | 1.1.1.35 | 2776381615 | -
rxn07685 | Acetyl-CoA + OPC4-CoA <-> CoA + 3-Oxo-OPC6-CoA | cytosol | 2.3.1.16, 2.3.1.9 | 2776382512 or 2776382513 | -
rxn07684 | NAD + 3-Hydroxy-OPC6-CoA <-> H+ + NADH + 3-Oxo-OPC6-CoA | cytosol | 1.1.1.35 | 2776381615 | -
rxn07689 | Acetyl-CoA + (+)-7-Isojasmonic acid CoA <-> CoA + 3-Oxo-OPC4-CoA | cytosol | 2.3.1.16, 2.3.1.9 | 2776382512 or 2776382513 | -
rxn07688 | NAD + 3-Hydroxy-OPC4-CoA <-> H+ + NADH + 3-Oxo-OPC4-CoA | cytosol | 1.1.1.35 | 2776381615 | -
rxn07727 | Acetyl-CoA + (4Z,7Z,10Z,13Z,16Z,19Z)-Docosahexaenoyl-CoA <-> CoA + (6Z,9Z,12Z,15Z,18Z,21Z)-3-Oxotetracosahexa-6,9,12,15,18,21-enoyl-CoA | cytosol | 2.3.1.16, 2.3.1.9 | 2776382512 or 2776382513 | -
rxn07743 | Acetyl-CoA + (4Z,7Z,10Z,13Z,16Z)-Docosapentaenoyl-CoA <-> CoA + (6Z,9Z,12Z,15Z,18Z)-3-Oxotetracosapenta-6,9,12,15,18-enoyl-CoA | cytosol | 2.3.1.16, 2.3.1.9 | 2776382512 or 2776382513 | -
7-methyl-3-oxo-6-octenoyl-CoA:acetyl-CoA C-acyltransferase | CoA + 7-Methyl-3-oxo-6-octenoyl-CoA <-> Acetyl-CoA + 5-Methylhex-4-enoyl-CoA | cytosol | 2.3.1.16, 2.3.1.9 | 2776382512 or 2776382513 | -
3-methylcrotonyl-CoA:acetyl-CoA C-acyltransferase | CoA + 5-Methyl-3-oxo-4-hexenoyl-CoA <-> H+ + Acetyl-CoA + Dimethylacryloyl-CoA | cytosol | 2.3.1.16, 2.3.1.9 | 2776382512 or 2776382513 | -
(S)-3-Hydroxybutanoyl-CoA:NAD+ oxidoreductase | NAD + (S)-3-Hydroxybutyryl-CoA <-> H+ + NADH + Acetoacetyl-CoA | cytosol | 1.1.1.35 | 2776381615 | -
3alpha,7alpha,24-trihydroxy-5beta-cholestanoyl-CoA:NAD+ oxidoreductase | NAD + 3alpha,7alpha,24-Trihydroxy-5beta-cholestanoyl-CoA <-> H+ + NADH + 3alpha,7alpha-Dihydroxy-5beta-24-oxocholestanoyl-CoA | cytosol | 1.1.1.35 | 2776381615 | -
acetyl-CoA C-acyltransferase, putative / 3-ketoacyl-CoA thiolase, putative | CoA + 3alpha,7alpha-Dihydroxy-5beta-24-oxocholestanoyl-CoA -> Propionyl-CoA + Chenodeoxyglycocholoyl-CoA | cytosol | 2.3.1.16, 2.3.1.9 | 2776382512 or 2776382513 | -
3alpha,7alpha,12alpha,24-tetrahydroxy-5beta-cholestanoyl-CoA:NAD+ oxidoreductase | NAD + 3alpha,7alpha,12alpha,24-Tetrahydroxy-5beta-cholestanoyl-CoA <-> H+ + NADH + 3alpha,7alpha,12alpha-Trihydroxy-5beta-24-oxocholestanoyl-CoA | cytosol | 1.1.1.35 | 2776381615 | -
3alpha,7alpha,12alpha,24-tetrahydroxy-5beta-cholestanoyl-CoA:NAD+ oxidoreductase | NAD + (24R,25R)-3alpha,7alpha,12alpha,24-Tetrahydroxy-5beta-cholestan-26- oyl-CoA <-> H+ + NADH + 3alpha,7alpha,12alpha-Trihydroxy-5beta-24-oxocholestanoyl-CoA | cytosol | 1.1.1.35 | 2776381615 | -
(3S)-3-Hydroxyacyl-CoA:NAD+ oxidoreductase | NAD + (Hydroxymethylphenyl)succinyl-CoA <-> H+ + NADH + Benzoylsuccinyl-CoA | cytosol | 1.1.1.35 | 2776381615 | -
(S)-3-hydroxyacyl-CoA:NAD+ oxidoreductase | H+ + NADH + 3-Oxoadipyl-CoA -> NAD + (3S)-3-Hydroxyadipyl-CoA | cytosol | 1.1.1.157 | 2776381615 | -
3-hydroxy-5-methylhex-4-enoyl-CoA:NAD+ oxidoreductase | NAD + 3-Hydroxy-5-methylhex-4-enoyl-CoA <-> H+ + NADH + 5-Methyl-3-oxo-4-hexenoyl-CoA | cytosol | 1.1.1.35 | 2776381615 | -
3-hydroxyacyl-CoA dehydrogenase (3-oxooctadecanoyl-CoA) | NAD + (S)-3-Hydroxyoctadecanoyl-CoA -> H+ + NADH + 3-Oxostearoyl-CoA | cytosol | 1.1.1.35 | 2776381615 | -
3-ketoacyl-CoA thiolase | CoA + 3-Oxostearoyl-CoA -> H+ + Acetyl-CoA + Palmitoyl-CoA | cytosol | 2.3.1.16, 2.3.1.9 | 2776382512 or 2776382513 | -
3-Hydroxy-2-methylpropanoate:NAD+ oxidoreductase | NAD + (2R)-3-hydroxy-2-methylpropanoate <-> H+ + NADH + (2S)-2-methyl-3-oxopropanoate | cytosol | 1.1.1.35 | 2776381615 | -

Subsystem: androstenedione degradation II (anaerobic)